Lactobacillus plantarum strain RI-190 (Tjmoutinho/Lactobacillus): Amino sugar and nucleotide sugar metabolism
Organism: Lactiplantibacillus plantarum
14 reactions and 15 genes.
The model file names no subsystems; reactions are grouped by the subsystem or pathway that their identifiers have in BiGG, VMH, KEGG or MetaCyc, so a group may be only a fragment of its pathway.

1. CDP-3,6-dideoxy-D-glucose 2-epimerase, EC 5.1.3.10
   CDPparatose <-> CDPtyvelose  (cytosol)
   Genes: 1590_._361_._peg_._2148

2. N-Acetyl-D-glucosamine-6-phosphate amidohydrolase, EC 3.5.1.25
   H2O + N-Acetyl-D-glucosamine 6-phosphate <-> Acetate + D-Glucosamine phosphate  (cytosol)
   Genes: 1590_._361_._peg_._212

3. D-glucosamine-6-phosphate aminohydrolase (ketol isomerizing), EC 3.5.99.6
   H2O + D-Glucosamine phosphate -> NH3 + D-fructose-6-phosphate  (cytosol)
   Genes: 1590_._361_._peg_._1384

4. D-Glucosamine 1-phosphate 1,6-phosphomutase, EC 5.4.2.10
   D-Glucosamine1-phosphate <-> D-Glucosamine phosphate  (cytosol)
   Genes: 1590_._361_._peg_._40

5. N-Acetyl-D-glucosamine 6-phosphate 2-epimerase, EC 5.1.3.9
   N-Acetyl-D-glucosamine 6-phosphate <-> N-Acetylmannosamine 6-phosphate  (cytosol)
   Genes: 1590_._361_._peg_._2463

6. ATP:N-acyl-D-mannosamine 6-phosphotransferase, EC 2.7.1.60
   ATP + N-Acetyl-D-mannosamine <-> ADP + H+ + N-Acetylmannosamine 6-phosphate  (cytosol)
   Genes: 1590_._361_._peg_._692

7. UDP-N-acetylmuramate:NADP+ oxidoreductase, EC 1.1.1.158, 1.3.1.98
   NADP + UDP-MurNAc <-> NADPH + H+ + UDP-N-acetylglucosamine enolpyruvate  (cytosol)
   Genes: 1590_._361_._peg_._46

8. Phosphoenolpyruvate:UDP-N-acetyl-D-glucosamine 1-carboxyvinyl-transferase, EC 2.5.1.7
   UDP-N-acetylglucosamine + Phosphoenolpyruvate <-> Phosphate + UDP-N-acetylglucosamine enolpyruvate  (cytosol)
   Genes: 1590_._361_._peg_._1748 or 1590_._361_._peg_._2366

9. Acetyl-CoA:D-glucosamine-1-phosphate N-acetyltransferase, EC 2.3.1.157
   Acetyl-CoA + D-Glucosamine1-phosphate -> CoA + H+ + N-Acetyl-D-glucosamine1-phosphate  (cytosol)
   Genes: 1590_._361_._peg_._1731 and 1590_._361_._peg_._1731

10. UTP:N-acetyl-alpha-D-glucosamine-1-phosphate uridylyltransferase, EC 2.7.7.23
   UTP + N-Acetyl-D-glucosamine1-phosphate <-> PPi + UDP-N-acetylglucosamine  (cytosol)
   Genes: (1590_._361_._peg_._1731 and 1590_._361_._peg_._1731) or 1590_._361_._peg_._263

11. UDP-N-acetyl-D-glucosamine 2-epimerase, EC 3.2.1.183, 5.1.3.14
   H2O + UDP-N-acetylglucosamine -> UDP + N-Acetyl-D-mannosamine  (cytosol)
   Genes: 1590_._361_._peg_._2148

12. UDP-N-acetyl-D-glucosamine 4-epimerase, EC 5.1.3.2, 5.1.3.7
   UDP-N-acetylglucosamine <-> UDP-N-acetyl-D-galactosamine  (cytosol)
   Genes: 1590_._361_._peg_._142 or 1590_._361_._peg_._2537 or 1590_._361_._peg_._645

13. UDP-N-acetyl-D-glucosamine 2-epimerase, EC 5.1.3.14
   UDP-N-acetylglucosamine <-> UDP-N-acetyl-D-mannosamine  (cytosol)
   Genes: 1590_._361_._peg_._2148

14. ATP:D-galacturonate 1-phosphotransferase, EC 2.7.1.44
   ATP + D-Galacturonate <-> ADP + H+ + D-Galacturonate 1-phosphate  (cytosol)
   Genes: 1590_._361_._peg_._954